A KEGG organism pathway
Organism: Ligilactobacillus salivarius JCM1046 (Prokaryotes > Bacteria > Bacilli > Ligilactobacillus)
The steps and any description are KEGG's general ones. This genome's genes are matched to them by orthology.

Reactions
- D-Fructose 6-phosphate <=> D-Mannose 6-phosphate. D-Mannose 6-phosphate <=> D-Fructose 6-phosphate (R00772, EC 5.3.1.8). Catalysed by mannose-6-phosphate isomerase: manA (LSJ_1669c).
- D-Fructose => D-Fructose 6-phosphate. ATP + D-Fructose <=> ADP + D-Fructose 6-phosphate (R00760, EC 2.7.1.4). Catalysed by fructokinase: LSJ_1505c.
- D-Fructose 6-phosphate => D-Fructose 1,6-bisphosphate. ATP + D-Fructose 6-phosphate <=> ADP + D-Fructose 1,6-bisphosphate (R00756, EC 2.7.1.11). Catalysed by 6-phosphofructokinase 1: pfkA (LSJ_0886).
- D-Fructose 1,6-bisphosphate => D-Fructose 6-phosphate. D-Fructose 1,6-bisphosphate + H2O <=> D-Fructose 6-phosphate + Orthophosphate (R00762, EC 3.1.3.11). Catalysed by fructose-1,6-bisphosphatase III: LSJ_2154c.
- D-Fructose 1,6-bisphosphate <=> D-Glyceraldehyde 3-phosphate. D-Fructose 1,6-bisphosphate <=> Glycerone phosphate + D-Glyceraldehyde 3-phosphate (R01068, EC 4.1.2.13). Catalysed by fructose-bisphosphate aldolase, class II: fba (LSJ_0409).
- D-Glyceraldehyde 3-phosphate <=> Glycerone phosphate (R01015, EC 5.3.1.1). Catalysed by triosephosphate isomerase (TIM): tpiA (LSJ_1157c).
- D-Fructose 1-phosphate <=> Glycerone phosphate + D-Glyceraldehyde (R02568, EC 4.1.2.13). Catalysed by fructose-bisphosphate aldolase, class II: fba.
- D-Fructose 1-phosphate => D-Fructose 1,6-bisphosphate. ATP + D-Fructose 1-phosphate <=> ADP + D-Fructose 1,6-bisphosphate (R13203, EC 2.7.1.56). Catalysed by 1-phosphofructokinase: fruK (LSJ_0194).
- D-Fructose => D-Fructose 1-phosphate. Protein N(pi)-phospho-L-histidine + D-Fructose <=> Protein histidine + D-Fructose 1-phosphate (R03232, EC 2.7.1.202). Catalysed by fructose PTS system EIIBC or EIIC component: fruA (LSJ_0195).
- D-Mannose => D-Mannose 6-phosphate. Protein N(pi)-phospho-L-histidine + D-Mannose <=> Protein histidine + D-Mannose 6-phosphate (R02630, EC 2.7.1.191). Catalysed by mannose PTS system EIIAB component: manX (LSJ_0125), manX (LSJ_0704); mannose PTS system EIIC component: LSJ_0126, LSJ_0705; mannose PTS system EIID component: LSJ_0127, LSJ_0706.
- L-Rhamnose <=> L-Rhamnulose (R02437, EC 5.3.1.14). Catalysed by L-rhamnose isomerase: LSJ_2041.
- L-Rhamnulose => L-Rhamnulose 1-phosphate. ATP + L-Rhamnulose <=> ADP + L-Rhamnulose 1-phosphate (R03014, EC 2.7.1.5). Catalysed by rhamnulokinase: LSJ_2039.
- L-Rhamnulose 1-phosphate => (S)-Lactaldehyde + Glycerone phosphate. L-Rhamnulose 1-phosphate <=> Glycerone phosphate + (S)-Lactaldehyde (R02263, EC 4.1.2.19). Catalysed by rhamnulose-1-phosphate aldolase: LSJ_2042.
- D-Sorbitol <=> D-Fructose. D-Sorbitol + NAD+ <=> D-Fructose + NADH + H+ (R00875, EC 1.1.1.14). Catalysed by L-iditol 2-dehydrogenase: LSJ_2203c, LSJ_2204c.
- D-Sorbitol => Sorbitol 6-phosphate. Protein N(pi)-phospho-L-histidine + D-Sorbitol <=> Protein histidine + Sorbitol 6-phosphate (R05820, EC 2.7.1.198). Catalysed by glucitol/sorbitol PTS system EIIA component: LSJ_1136, LSJ_2137c; glucitol/sorbitol PTS system EIIB component: LSJ_2138c; glucitol/sorbitol PTS system EIIC component: LSJ_2139c.
- Sorbitol 6-phosphate <=> D-Fructose 6-phosphate. Sorbitol 6-phosphate + NAD+ <=> D-Fructose 6-phosphate + NADH + H+ (R07133, EC 1.1.1.140). Catalysed by sorbitol-6-phosphate 2-dehydrogenase: LSJ_2142c.
- D-Mannitol 1-phosphate <=> D-Fructose 6-phosphate. D-Mannitol 1-phosphate + NAD+ <=> D-Fructose 6-phosphate + NADH + H+ (R00758, EC 1.1.1.17). Catalysed by mannitol-1-phosphate 5-dehydrogenase: mtlD (LSJ_1674c).
- Mannitol => D-Mannitol 1-phosphate. Protein N(pi)-phospho-L-histidine + Mannitol <=> Protein histidine + D-Mannitol 1-phosphate (R02704, EC 2.7.1.197). Catalysed by mannitol PTS system EIIA component: LSJ_1675c; mannitol PTS system EIICBA or EIICB component: mtlA (LSJ_1676c).

This pathway is Fructose and mannose metabolism - Ligilactobacillus salivarius JCM1046.
KEGG pathway lsj00051
Class: Metabolism > Carbohydrate metabolism
